One subsystem of AGORA2 Actinobacillus pleuropneumoniae serovar 7 str AP76, a genome-scale metabolic model of Actinobacillus pleuropneumoniae serovar 7 str AP76, version 2.01: 170 reactions and 112 genes.

1. Demand for ATP, Cytosolic
   ATP + Water → ADP + proton + hydrogenphosphate  (cytosol)

2. DNA replication
   → DNA replication  (cytosol)
   Genes: unknown gene and APP7_RS03165 and APP7_RS06645 and unknown gene and (APP7_RS04485 or gyrB [WP_005597283.1]) and APP7_RS07050 and unknown gene and APP7_RS04745 and APP7_RS00005 and APP7_RS00010 and APP7_RS01380 and unknown gene and (APP7_RS03750 or WP_005600888.1) and APP7_RS09920 and unknown gene and (WP_005607715.1 or APP7_RS04310 or APP7_RS02325) and (WP_005617251.1 or WP_005617962.1 or APP7_RS04090 or APP7_RS07640) and unknown gene and APP7_RS05900 and (WP_005616732.1 or APP7_RS01490) and APP7_RS06925 and unknown gene and APP7_RS05540

3. Protein biosynthesis
   → Protein biosynthesis  (cytosol)
   Genes: APP7_RS07635 and APP7_RS04950 and APP7_RS07420 and (APP7_RS05280 or APP7_RS09960) and APP7_RS04715 and APP7_RS09695 and APP7_RS01155 and APP7_RS08410 and APP7_RS09765 and APP7_RS06280 and unknown gene and APP7_RS03290 and APP7_RS03105 and unknown gene and APP7_RS04425 and APP7_RS08045 and APP7_RS10585 and APP7_RS07920 and APP7_RS09855 and APP7_RS09730 and APP7_RS09745 and APP7_RS07650 and APP7_RS00195 and APP7_RS09840 and APP7_RS09645 and APP7_RS00220 and APP7_RS09685 and APP7_RS03635 and APP7_RS09690 and APP7_RS09705 and APP7_RS03285 and unknown gene and APP7_RS09770 and APP7_RS03325 and APP7_RS10345 and APP7_RS07915 and APP7_RS09720 and APP7_RS09245 and APP7_RS10900 and APP7_RS09650 and APP7_RS09700 and APP7_RS04735 and APP7_RS01150 and APP7_RS09670 and APP7_RS03530 and APP7_RS06300 and APP7_RS09725 and APP7_RS09235 and APP7_RS09755 and unknown gene and (APP7_RS09740 or APP7_RS09965) and APP7_RS09635 and APP7_RS09785 and APP7_RS06270 and APP7_RS03330 and APP7_RS09640 and APP7_RS10745 and APP7_RS06165 and APP7_RS09630 and APP7_RS10895 and APP7_RS09675 and APP7_RS09240 and APP7_RS09750 and unknown gene and APP7_RS09710 and APP7_RS10750 and APP7_RS09680 and (fmt [WP_005598937.1] or APP7_RS08560) and APP7_RS09665 and APP7_RS09715 and APP7_RS09660 and (APP7_RS01125 or APP7_RS08755) and APP7_RS05405 and APP7_RS08265 and APP7_RS01830 and APP7_RS09655 and APP7_RS06765

4. RNA transcription
   → RNA transcription  (cytosol)
   Genes: APP7_RS09280 and APP7_RS04960 and unknown genes and APP7_RS03455 and APP7_RS09760 and APP7_RS09285 and unknown gene and APP7_RS09780 and (APP7_RS10590 or WP_012478611.1) and (WP_017357711.1 or APP7_RS02985) and (APP7_RS07645 or WP_012478535.1) and unknown gene

Boundary reactions, cytosol, leaves the system: 4-Hydroxy-benzyl alcohol; 5-deoxyribose; 5-Methylthio-D-ribose; S-Adenosyl-4-methylthio-2-oxobutanoate; Sodium; Biotin; 5-Deoxyadenosine; [ThiS protein].

Boundary reactions, cytosol, both ways: 4,5-dihydroxy-2,3-pentanedione; Produced biomass; Sulfur; Thiocarboxy-[ThiS protein].

Boundary reactions, extracellular space, both ways: 2-Demethylmenaquinone 8; L-dopa; 5-Fluorouracil; 7-Aminoclonazepam; chenodeoxycholate; Acetate; Acetaldehyde; N-acetyl-D-glucosamine; N-acetylneuraminate; Adenine; Adenosylcobalamin; 2-Oxoglutarate; L-alanine; L-alanyl-L-aspartate; L-alanyl-L-glutamine; L-alanyl-L-glutamate; L-alanylglycine; L-alanyl-L-histidine; L-alanyl-L-leucine; L-alanyl-L-threonine; 7-Amino Nitrozepam; Arbutin; L-arginine; L-asparagine; L-aspartate; calcium(2+); Cadmium; L-cysteinylglycine; Chloramphenicol; Choline; Cholate; Citrate; Chloride; Carbon dioxide; Co2+; Cu2+; L-cysteine; Clonazepam; deoxycholic acid; Gemcitabine; 2,2-Difluorodeoxyuridine; glycochenodeoxycholate; Dimethyl sulfide; Dimethyl sulfoxide; Dopamine; 2-deoxy-D-ribose; Ethanol; 5-Fluorocytosine; Fe3+; Ferrichrome; Formate; D-Fructose; D-Galactose; galactitol; D-Glucosamine; glycolaldehyde; glycocholate; D-glucose; L-glutamine; L-glutamate; Glycine; Glycyl-L-asparagine; Glycyl-L-aspartate; Glycerol; Glycerol 3-phosphate; Gly-Cys; Glycyl-L-glutamine; Glycyl-L-glutamate; Glycylleucine; Glycyl-L-methionine; Glycylphenylalanine; Glycylproline; Glycyl-L-tyrosine; proton; Water; Hydrogen sulfide; Hexadecanoate (n-C16:0); Hg2+; L-histidine; Hypoxanthine; L-isoleucine; Inosine; potassium; D-lactate; L-lactate; Lactulose; L-leucine; L-lysine; L-malate; Maltose; Maltohexaose; maltotriose; D-Mannose; methanol; D-Methionine; L-methionine; L-methionyl-L-alanine; L-methionine-R-sulfoxide; L-Methionine Sulfoxide; magnesium; Mn2+; D-Mannitol; Menaquinone 8; Sodium; Nicotinate; Nicotinamide; Nitrosochloramphenicol; Ammonium; NMN; Nitrite; Nitrate; Nitrazepam, Benzalin, Neozepam; O2; octadecanoate (n-C18:0); Ornithine; Lead; p-Cresol; L-phenylalanine; Protoheme; hydrogenphosphate; Pimelate; (R)-Pantothenate; Diphosphate; Phenylpropanoate; L-proline; Putrescine; D-ribose; Salicin; D-glucitol; L-serine; Siroheme; sulfate; Spermidine; Succinate; Sucrose; Taurine; taurocholate; taurochenodeoxycholate; Taurodeoxycholic acid; Thiamin; L-threonine; trimethylamine; Trimethylamine N-oxide; Trehalose; L-tryptophan; thiosulfate(2-); tetradecanoate (n-C14:0); L-tyrosine; uracil; Urea.

Boundary reactions, extracellular space, both ways: L-valine; Xanthine; aldehydo-D-xylose; Zinc.

Genes: APP7_RS03165, APP7_RS06645, APP7_RS04485, gyrB, APP7_RS07050, APP7_RS04745, APP7_RS00005, APP7_RS00010, APP7_RS01380, APP7_RS03750, WP_005600888.1, APP7_RS09920, WP_005607715.1, APP7_RS04310, APP7_RS02325, WP_005617251.1, WP_005617962.1, APP7_RS04090, APP7_RS07640, APP7_RS05900, WP_005616732.1, APP7_RS01490, APP7_RS06925, APP7_RS05540, APP7_RS07635, APP7_RS04950, APP7_RS07420, APP7_RS05280, APP7_RS09960, APP7_RS04715, APP7_RS09695, APP7_RS01155, APP7_RS08410, APP7_RS09765, APP7_RS06280, APP7_RS03290, APP7_RS03105, APP7_RS04425, APP7_RS08045, APP7_RS10585, APP7_RS07920, APP7_RS09855, APP7_RS09730, APP7_RS09745, APP7_RS07650, APP7_RS00195, APP7_RS09840, APP7_RS09645, APP7_RS00220, APP7_RS09685, APP7_RS03635, APP7_RS09690, APP7_RS09705, APP7_RS03285, APP7_RS09770, APP7_RS03325, APP7_RS10345, APP7_RS07915, APP7_RS09720, APP7_RS09245, APP7_RS10900, APP7_RS09650, APP7_RS09700, APP7_RS04735, APP7_RS01150, APP7_RS09670, APP7_RS03530, APP7_RS06300, APP7_RS09725, APP7_RS09235, APP7_RS09755, APP7_RS09740, APP7_RS09965, APP7_RS09635, APP7_RS09785, APP7_RS06270, APP7_RS03330, APP7_RS09640, APP7_RS10745, APP7_RS06165, APP7_RS09630, APP7_RS10895, APP7_RS09675, APP7_RS09240, APP7_RS09750, APP7_RS09710, APP7_RS10750, APP7_RS09680, fmt, APP7_RS08560, APP7_RS09665, APP7_RS09715, APP7_RS09660, APP7_RS01125, APP7_RS08755, APP7_RS05405, APP7_RS08265, APP7_RS01830, APP7_RS09655, APP7_RS06765, APP7_RS09280, APP7_RS04960, APP7_RS03455, APP7_RS09760, APP7_RS09285, APP7_RS09780, APP7_RS10590, WP_012478611.1, WP_017357711.1, APP7_RS02985, APP7_RS07645, WP_012478535.1

Subsystem: Exchange/demand reaction